Pathway: Degradation of aromatic compounds - Xanthomonas citri subsp. citri 306
KEGG pathway xac01220
Organism: Xanthomonas citri subsp. citri 306 (Prokaryotes > Bacteria > other Gammaproteobacteria > Xanthomonas)
The steps and any description are KEGG's general ones. This genome's genes are matched to them by orthology.
Class: Pathway map

Microorganisms are known to be capable of degrading diverse chemical substances including man-made chemicals in the environment that are mostly aromatic compounds. This diagram illustrates combination patterns of reaction modules for biodegradation of aromatic compounds, consisting of three main types of ring dihydroxylation modules, followed by meta- or ortho-cleavage modules, together with an optional preprocessing module for converting methyl group to carboxyl group on the aromatic ring.

## Reactions
* 2-Hydroxy-2,4-pentadienoate => 4-Hydroxy-2-oxopentanoate. 2-Hydroxy-2,4-pentadienoate + H2O <=> 4-Hydroxy-2-oxopentanoate (R02601, EC 4.2.1.80). Catalysed by 2-keto-4-pentenoate hydratase: mhpD (XAC0161).
* trans-Cinnamate => cis-3-(3-Carboxyethenyl)-3,5-cyclohexadiene-1,2-diol. trans-Cinnamate + Oxygen + NADH + H+ <=> cis-3-(3-Carboxyethenyl)-3,5-cyclohexadiene-1,2-diol + NAD+ (R06783, EC 1.14.12.19). Catalysed by 3-phenylpropionate/trans-cinnamate dioxygenase ferredoxin component: bedB (XAC2940).
* p-Tolualdehyde => Toluate. p-Tolualdehyde + NADP+ + H2O <=> Toluate + NADPH + H+ (R05289, EC 1.2.1.28). Catalysed by benzaldehyde dehydrogenase (NAD): xylC (XAC0354).
* 2-Methylbenzaldehyde => o-Toluate. 2-Methylbenzaldehyde + NADP+ + H2O <=> o-Toluate + NADPH + H+ (R05663, EC 1.2.1.28). Catalysed by benzaldehyde dehydrogenase (NAD): xylC.
* 3-Methylbenzaldehyde => m-Methylbenzoate. 3-Methylbenzaldehyde + NADP+ + H2O <=> m-Methylbenzoate + NADPH + H+ (R05664, EC 1.2.1.28). Catalysed by benzaldehyde dehydrogenase (NAD): xylC.
* 2-Oxo-2,3-dihydrofuran-5-acetate => 3-Oxoadipate. 2-Oxo-2,3-dihydrofuran-5-acetate + H2O <=> 3-Oxoadipate (R02991, EC 3.1.1.24). Catalysed by 3-oxoadipate enol-lactonase: catD (XAC0370).
* Benzaldehyde => Benzoate. Benzaldehyde + NAD+ + H2O <=> Benzoate + NADH + H+ (R01419, EC 1.2.1.28). Catalysed by benzaldehyde dehydrogenase (NAD): xylC.
* 3,4-Dihydroxybenzoate => 3-Carboxy-cis,cis-muconate. 3,4-Dihydroxybenzoate + Oxygen <=> 3-Carboxy-cis,cis-muconate (R01631, EC 1.13.11.3). Catalysed by protocatechuate 3,4-dioxygenase, alpha subunit: pcaG (XAC0368); protocatechuate 3,4-dioxygenase, beta subunit: pcaH (XAC0367).
* 3-Carboxy-cis,cis-muconate => 2-Carboxy-2,5-dihydro-5-oxofuran-2-acetate. 2-Carboxy-2,5-dihydro-5-oxofuran-2-acetate <=> 3-Carboxy-cis,cis-muconate (R03307, EC 5.5.1.2). Catalysed by 3-carboxy-cis,cis-muconate cycloisomerase: pcaB (XAC0369).
* 2-Carboxy-2,5-dihydro-5-oxofuran-2-acetate => 2-Oxo-2,3-dihydrofuran-5-acetate. 2-Carboxy-2,5-dihydro-5-oxofuran-2-acetate <=> 2-Oxo-2,3-dihydrofuran-5-acetate + CO2 (R03470, EC 4.1.1.44). Catalysed by 4-carboxymuconolactone decarboxylase: pcaC (XAC0371).
* 4-Hydroxybenzoate => 3,4-Dihydroxybenzoate. 4-Hydroxybenzoate + Oxygen + NADPH + H+ <=> 3,4-Dihydroxybenzoate + NADP+ + H2O (R01298, EC 1.14.13.2). Catalysed by p-hydroxybenzoate 3-monooxygenase: pobA (XAC0356).
* 3-Hydroxybenzaldehyde => 3-Hydroxybenzoate. 3-Hydroxybenzaldehyde + NAD+ + H2O <=> 3-Hydroxybenzoate + NADH + H+ (R07667, EC 1.2.1.28). Catalysed by benzaldehyde dehydrogenase (NAD): xylC.
* epsilon-Caprolactone => 6-Hydroxyhexanoic acid. epsilon-Caprolactone + H2O <=> 6-Hydroxyhexanoic acid (R03751, EC 3.1.1.17). Catalysed by gluconolactonase: GNL (XAC0548), gnl (XAC4248).
* Phenylpropanoate => cis-3-(Carboxy-ethyl)-3,5-cyclo-hexadiene-1,2-diol. Phenylpropanoate + Oxygen + NADH + H+ <=> cis-3-(Carboxy-ethyl)-3,5-cyclo-hexadiene-1,2-diol + NAD+ (R06782, EC 1.14.12.19). Catalysed by 3-phenylpropionate/trans-cinnamate dioxygenase ferredoxin component: bedB.
* 1-Hydroxymethylnaphthalene => 1-Naphthaldehyde. 1-Hydroxymethylnaphthalene + NAD+ <=> 1-Naphthaldehyde + NADH + H+ (R06917, EC 1.1.1.1). Catalysed by S-(hydroxymethyl)glutathione dehydrogenase / alcohol dehydrogenase: adhC (XAC0652), XAC0734.
* (2-Naphthyl)methanol => 2-Naphthaldehyde. (2-Naphthyl)methanol + NAD+ <=> 2-Naphthaldehyde + NADH + H+ (R06927, EC 1.1.1.1). Catalysed by S-(hydroxymethyl)glutathione dehydrogenase / alcohol dehydrogenase: adhC, XAC0734.
